One subsystem of AGORA2 Streptococcus oralis SK304, a genome-scale metabolic model of Streptococcus oralis SK304, version 2.01: 13 reactions and 16 genes.

1. 5aizc decarboxylase, EC 4.1.1.21
   5-amino-1-(5-phospho-D-ribosyl)imidazole-4-carboxylate + H+ → 5-amino-1-(5-phospho-D-ribosyl)imidazole + CO2  (cytosol)
   Genes: (HMPREF1125_RS05500 and HMPREF1125_RS05505) or HMPREF1125_RS05505 or HMPREF1125_RS05500

2. 5-Hydroxyisourate amidohydrolase
   5-Hydroxyisourate + H2O ⇌ 5-Hydroxy-2-oxo-4-ureido-2,5-dihydro-1H-imidazole-5-carboxylate + H+  (cytosol)
   Genes: WP_000924515.1 or HMPREF1125_RS09025

3. 5-Nucleotidase (IMP), EC 3.1.3.5, 3.1.3.99
   H2O + IMP → Inosine + phosphate  (cytosol)
   Genes: HMPREF1125_RS11075

4. Purine-Nucleoside Phosphorylase (Inosine), EC 2.4.2.1, 2.4.2.15
   Inosine + phosphate ⇌ Hypoxanthine + alpha-D-Ribose 1-phosphate  (cytosol)
   Genes: (HMPREF1125_RS09975 or HMPREF1125_RS09960) or (WP_000022089.1 or WP_000143364.1)

5. Purine-Nucleoside Phosphorylase (Deoxyinosine), EC 2.4.2.1, 2.4.2.4
   Deoxyinosine + phosphate ⇌ 2-Deoxy-D-ribose 1-phosphate + Hypoxanthine  (cytosol)
   Genes: (HMPREF1125_RS09960 or HMPREF1125_RS09975) or (WP_000143364.1 or WP_000022089.1)

6. Purine-Nucleoside Phosphorylase (Deoxyadenosine), EC 2.4.2.1
   2-deoxyadenosine + phosphate ⇌ 2-Deoxy-D-ribose 1-phosphate + Adenine  (cytosol)
   Genes: (HMPREF1125_RS09960 or HMPREF1125_RS09975) or (WP_000022089.1 or WP_000143364.1)

7. Purine-Nucleoside Phosphorylase (Deoxyguanosine), EC 2.4.2.1, 2.4.2.4
   Deoxyguanosine + phosphate ⇌ 2-Deoxy-D-ribose 1-phosphate + Guanine  (cytosol)
   Genes: (HMPREF1125_RS09960 or HMPREF1125_RS09975) or (WP_000022089.1 or WP_000143364.1)

8. Purine-Nucleoside Phosphorylase (Guanosine), EC 2.4.2.1, 2.4.2.15
   Guanosine + phosphate ⇌ Guanine + alpha-D-Ribose 1-phosphate  (cytosol)
   Genes: (HMPREF1125_RS09975 or HMPREF1125_RS09960) or (WP_000022089.1 or WP_000143364.1)

9. Purine nucleoside:orthophosphate ribosyltransferase
   Nebularine + phosphate ⇌ Purine + alpha-D-Ribose 1-phosphate  (cytosol)
   Genes: WP_000022089.1 or WP_000143364.1

10. Urate-3-ribonucleoside:orthophosphate D-ribosyltransferase
   phosphate + Urate-3-ribonucleoside ⇌ alpha-D-Ribose 1-phosphate + Urate  (cytosol)
   Genes: HMPREF1125_RS08315 or WP_001202936.1

11. 5-Ureido-4-imidazole carboxylate hydrolase
   5-Ureido-4-imidazole carboxylate + H2O + 2 H+ ⇌ 4-Amino-5-imidazolecarboxylic acid + CO2 + Ammonium  (cytosol)
   Genes: HMPREF1125_RS09165 or WP_000573459.1

12. Ureidoglycine aminohydrolase, EC 3.5.3.26
   H2O + Ureidoglycine ⇌ Ammonium + (-)-Ureidoglycolate  (cytosol)
   Genes: HMPREF1125_RS09165 or WP_000573459.1

13. xanthine phosphoribosyltransferase, EC 2.4.2.22, 2.4.2.8
   5-Phospho-alpha-D-ribose 1-diphosphate + Xanthine → Diphosphate + Xanthosine 5-phosphate  (cytosol)
   Genes: HMPREF1125_RS05855 or (WP_000770430.1 or HMPREF1125_RS03085)

Genes: HMPREF1125_RS05500, HMPREF1125_RS05505, WP_000924515.1, HMPREF1125_RS09025, HMPREF1125_RS11075, WP_000022089.1, WP_000143364.1, HMPREF1125_RS09960, HMPREF1125_RS09975, HMPREF1125_RS09165, WP_000573459.1, HMPREF1125_RS08315, WP_001202936.1, HMPREF1125_RS05855, WP_000770430.1, HMPREF1125_RS03085

Subsystem: Purine catabolism